Pathway: Biosynthesis of amino acids - Myroides albus
KEGG pathway mals01230
Organism: Myroides albus (Prokaryotes > Bacteria > Bacteroidota > Myroides)
Derived from the reference map by orthology, which does not show that the pathway is active here.
Class: Pathway map

This map presents a modular architecture of the biosynthesis pathways of twenty amino acids, which may be viewed as consisting of the core part and its extensions. The core part is the KEGG module for conversion of three-carbon compounds from glyceraldehyde-3P to pyruvate, together with the pathways around serine and glycine. This KEGG module is the most conserved one in the KEGG MODULE database and is found in almost all the completely sequenced genomes. The extensions are the pathways containing the reaction modules RM001, RM033, RM032, and RM002 for biosynthesis of branched-chain amino acids (left) and basic amino acids (bottom), and the pathways for biosynthesis of histidine and aromatic amino acids (top right). It is interesting to note that the so-called essential amino acids that cannot be synthesized in human and other organisms generally appear in these extensions. Furthermore, the bottom extension of basic amino acids appears to be most divergent containing multiple pathways for lysine biosynthesis and multiple gene sets for arginine biosynthesis.

Histidine biosynthesis, PRPP => histidine (module M00026, complete in this genome):
Step 1: 5-Phospho-alpha-D-ribose 1-diphosphate => 1-(5-Phospho-D-ribosyl)-ATP. 1-(5-Phospho-D-ribosyl)-ATP + Diphosphate <=> ATP + 5-Phospho-alpha-D-ribose 1-diphosphate (R01071, EC 2.4.2.17). Catalysed by ATP phosphoribosyltransferase: hisG (NWE55_12555).
Step 2: 1-(5-Phospho-D-ribosyl)-ATP => Phosphoribosyl-AMP. 1-(5-Phospho-D-ribosyl)-ATP + H2O <=> Phosphoribosyl-AMP + Diphosphate (R04035, EC 3.6.1.31). Catalysed by phosphoribosyl-AMP cyclohydrolase / phosphoribosyl-ATP pyrophosphohydrolase: hisIE (NWE55_12590).
Step 3: Phosphoribosyl-AMP => 5-(5-Phospho-D-ribosylaminoformimino)-1-(5-phosphoribosyl)-imidazole-4-carboxamide. Phosphoribosyl-AMP + H2O <=> 5-(5-Phospho-D-ribosylaminoformimino)-1-(5-phosphoribosyl)-imidazole-4-carboxamide (R04037, EC 3.5.4.19). Catalysed by phosphoribosyl-AMP cyclohydrolase / phosphoribosyl-ATP pyrophosphohydrolase: hisIE.
Step 4: 5-(5-Phospho-D-ribosylaminoformimino)-1-(5-phosphoribosyl)-imidazole-4-carboxamide <=> N-(5'-Phospho-D-1'-ribulosylformimino)-5-amino-1-(5''-phospho-D-ribosyl)-4-imidazolecarboxamide (R04640, EC 5.3.1.16). Catalysed by phosphoribosylformimino-5-aminoimidazole carboxamide ribotide isomerase: hisA (NWE55_12580).
Step 5: N-(5'-Phospho-D-1'-ribulosylformimino)-5-amino-1-(5''-phospho-D-ribosyl)-4-imidazolecarboxamide => D-erythro-1-(Imidazol-4-yl)glycerol 3-phosphate. N-(5'-Phospho-D-1'-ribulosylformimino)-5-amino-1-(5''-phospho-D-ribosyl)-4-imidazolecarboxamide + L-Glutamine <=> D-erythro-1-(Imidazol-4-yl)glycerol 3-phosphate + 1-(5'-Phosphoribosyl)-5-amino-4-imidazolecarboxamide + L-Glutamate (R04558, EC 4.3.2.10). Catalysed by imidazole glycerol-phosphate synthase subunit HisF: hisF (NWE55_12585); imidazole glycerol-phosphate synthase subunit HisH: hisH (NWE55_12575).
Step 6: D-erythro-1-(Imidazol-4-yl)glycerol 3-phosphate => 3-(Imidazol-4-yl)-2-oxopropyl phosphate. D-erythro-1-(Imidazol-4-yl)glycerol 3-phosphate <=> 3-(Imidazol-4-yl)-2-oxopropyl phosphate + H2O (R03457, EC 4.2.1.19). Catalysed by imidazoleglycerol-phosphate dehydratase / histidinol-phosphatase: hisB (NWE55_12570).
Step 7: 3-(Imidazol-4-yl)-2-oxopropyl phosphate => L-Histidinol phosphate. L-Histidinol phosphate + 2-Oxoglutarate <=> 3-(Imidazol-4-yl)-2-oxopropyl phosphate + L-Glutamate (R03243, EC 2.6.1.9). Catalysed by histidinol-phosphate aminotransferase: hisC (NWE55_12565).
Step 8: L-Histidinol phosphate => L-Histidinol. L-Histidinol phosphate + H2O <=> L-Histidinol + Orthophosphate (R03013, EC 3.1.3.15). Catalysed by imidazoleglycerol-phosphate dehydratase / histidinol-phosphatase: hisB.
Step 9: L-Histidinol => L-Histidinal. L-Histidinol + NAD+ <=> L-Histidinal + NADH + H+ (R03012, EC 1.1.1.23). Catalysed by histidinol dehydrogenase: hisD (NWE55_12560).
Step 10: L-Histidinal => L-Histidine. L-Histidinal + H2O + NAD+ <=> L-Histidine + NADH + H+ (R01163, EC 1.1.1.23). Catalysed by histidinol dehydrogenase: hisD.

Lysine biosynthesis, DAP dehydrogenase pathway, aspartate => lysine (module M00526, complete in this genome):
Step 1: L-Aspartate => 4-Phospho-L-aspartate. ATP + L-Aspartate <=> ADP + 4-Phospho-L-aspartate (R00480, EC 2.7.2.4). Catalysed by aspartate kinase: NWE55_06565, NWE55_10680; bifunctional aspartokinase / homoserine dehydrogenase 1: thrA (NWE55_06005), thrA (NWE55_14175).
Step 2: 4-Phospho-L-aspartate => L-Aspartate 4-semialdehyde. L-Aspartate 4-semialdehyde + Orthophosphate + NADP+ <=> 4-Phospho-L-aspartate + NADPH + H+ (R02291, EC 1.2.1.11). Catalysed by aspartate-semialdehyde dehydrogenase: NWE55_06230.
Step 3: L-Aspartate 4-semialdehyde => (2S,4S)-4-Hydroxy-2,3,4,5-tetrahydrodipicolinate. L-Aspartate 4-semialdehyde + Pyruvate <=> (2S,4S)-4-Hydroxy-2,3,4,5-tetrahydrodipicolinate + H2O (R10147, EC 4.3.3.7). Catalysed by 4-hydroxy-tetrahydrodipicolinate synthase: dapA (NWE55_03610).
Step 4: (2S,4S)-4-Hydroxy-2,3,4,5-tetrahydrodipicolinate => 2,3,4,5-Tetrahydrodipicolinate. 2,3,4,5-Tetrahydrodipicolinate + NAD+ + H2O <=> (2S,4S)-4-Hydroxy-2,3,4,5-tetrahydrodipicolinate + NADH + H+ (R04198, EC 1.17.1.8). Catalysed by 4-hydroxy-tetrahydrodipicolinate reductase: dapB (NWE55_10955). Alternatively: 2,3,4,5-Tetrahydrodipicolinate + NADP+ + H2O <=> (2S,4S)-4-Hydroxy-2,3,4,5-tetrahydrodipicolinate + NADPH + H+ (R04199, EC 1.17.1.8). Catalysed by 4-hydroxy-tetrahydrodipicolinate reductase: dapB.
Step 5: 2,3,4,5-Tetrahydrodipicolinate => L-2-Amino-6-oxoheptanedioate. L-2-Amino-6-oxoheptanedioate <=> 2,3,4,5-Tetrahydrodipicolinate + H2O (R04336). Non-enzymatic.
Step 6: L-2-Amino-6-oxoheptanedioate => meso-2,6-Diaminoheptanedioate. meso-2,6-Diaminoheptanedioate + NADP+ + H2O <=> L-2-Amino-6-oxoheptanedioate + Ammonia + NADPH + H+ (R02755, EC 1.4.1.16). Catalysed by diaminopimelate dehydrogenase: NWE55_15780.
Step 7: meso-2,6-Diaminoheptanedioate => L-Lysine. meso-2,6-Diaminoheptanedioate <=> L-Lysine + CO2 (R00451, EC 4.1.1.20). Catalysed by diaminopimelate decarboxylase: lysA (NWE55_10685).

Tryptophan biosynthesis, chorismate => tryptophan (module M00023, complete in this genome):
Step 1: Chorismate => Anthranilate. Chorismate + Ammonia <=> Anthranilate + Pyruvate + H2O (R00985, EC 4.1.3.27). Catalysed by anthranilate synthase component I: NWE55_06480; anthranilate synthase component II: NWE55_01190, NWE55_06485. Alternatively: Chorismate + L-Glutamine <=> Anthranilate + Pyruvate + L-Glutamate (R00986, EC 4.1.3.27). Catalysed by anthranilate synthase component I: NWE55_06480; anthranilate synthase component II: NWE55_01190, NWE55_06485.
Step 2: Anthranilate => N-(5-Phospho-D-ribosyl)anthranilate. N-(5-Phospho-D-ribosyl)anthranilate + Diphosphate <=> Anthranilate + 5-Phospho-alpha-D-ribose 1-diphosphate (R01073, EC 2.4.2.18). Catalysed by anthranilate phosphoribosyltransferase: trpD (NWE55_06490).
Step 3: N-(5-Phospho-D-ribosyl)anthranilate <=> 1-(2-Carboxyphenylamino)-1-deoxy-D-ribulose 5-phosphate (R03509, EC 5.3.1.24). Catalysed by phosphoribosylanthranilate isomerase: NWE55_06500.
Step 4: 1-(2-Carboxyphenylamino)-1-deoxy-D-ribulose 5-phosphate => Indoleglycerol phosphate. 1-(2-Carboxyphenylamino)-1-deoxy-D-ribulose 5-phosphate <=> Indoleglycerol phosphate + CO2 + H2O (R03508, EC 4.1.1.48). Catalysed by indole-3-glycerol phosphate synthase: trpC (NWE55_06495).
Step 5: Indoleglycerol phosphate => L-Tryptophan. L-Serine + Indoleglycerol phosphate <=> L-Tryptophan + D-Glyceraldehyde 3-phosphate + H2O (R02722, EC 4.2.1.20). Catalysed by tryptophan synthase alpha chain: trpA (NWE55_06510); tryptophan synthase beta chain: trpB (NWE55_02945), trpB (NWE55_06505).

Glycolysis, core module involving three-carbon compounds (module M00002, complete in this genome):
Step 1: Glycerone phosphate <=> D-Glyceraldehyde 3-phosphate. D-Glyceraldehyde 3-phosphate <=> Glycerone phosphate (R01015, EC 5.3.1.1). Catalysed by triosephosphate isomerase (TIM): tpiA (NWE55_00515).
Step 2: D-Glyceraldehyde 3-phosphate <=> 3-Phospho-D-glyceroyl phosphate. D-Glyceraldehyde 3-phosphate + Orthophosphate + NAD+ <=> 3-Phospho-D-glyceroyl phosphate + NADH + H+ (R01061, EC 1.2.1.12). Catalysed by glyceraldehyde 3-phosphate dehydrogenase (phosphorylating): gap (NWE55_11570), NWE55_12360, gap (NWE55_14085).
Step 3: 3-Phospho-D-glyceroyl phosphate <=> 3-Phospho-D-glycerate. ATP + 3-Phospho-D-glycerate <=> ADP + 3-Phospho-D-glyceroyl phosphate (R01512, EC 2.7.2.3). Catalysed by phosphoglycerate kinase: NWE55_07350.
Step 4: 3-Phospho-D-glycerate <=> 2-Phospho-D-glycerate. 2-Phospho-D-glycerate <=> 3-Phospho-D-glycerate (R01518, EC 5.4.2.12). Catalysed by 2,3-bisphosphoglycerate-independent phosphoglycerate mutase: gpmI (NWE55_09210).
Step 5: 2-Phospho-D-glycerate <=> Phosphoenolpyruvate. 2-Phospho-D-glycerate <=> Phosphoenolpyruvate + H2O (R00658, EC 4.2.1.11). Catalysed by enolase 1/2/3: eno (NWE55_04650).
Step 6: Phosphoenolpyruvate => Pyruvate. ATP + Pyruvate <=> ADP + Phosphoenolpyruvate (R00200, EC 2.7.1.40). Catalysed by pyruvate kinase: pyk (NWE55_08020).

Threonine biosynthesis, aspartate => homoserine => threonine (module M00018, complete in this genome):
Step 1: L-Aspartate => 4-Phospho-L-aspartate. Reaction R00480 (NWE55_06565, NWE55_10680, thrA), as in step 1 of module M00526.
Step 2: 4-Phospho-L-aspartate => L-Aspartate 4-semialdehyde. Reaction R02291 (NWE55_06230), as in step 2 of module M00526.
Step 3: L-Aspartate 4-semialdehyde => L-Homoserine. L-Homoserine + NAD+ <=> L-Aspartate 4-semialdehyde + NADH + H+ (R01773, EC 1.1.1.3). Catalysed by bifunctional aspartokinase / homoserine dehydrogenase 1: thrA. Alternatively: L-Homoserine + NADP+ <=> L-Aspartate 4-semialdehyde + NADPH + H+ (R01775, EC 1.1.1.3). Catalysed by bifunctional aspartokinase / homoserine dehydrogenase 1: thrA.
Step 4: L-Homoserine => O-Phospho-L-homoserine. ATP + L-Homoserine <=> ADP + O-Phospho-L-homoserine (R01771, EC 2.7.1.39). Catalysed by homoserine kinase: NWE55_14180.
Step 5: O-Phospho-L-homoserine => L-Threonine. O-Phospho-L-homoserine + H2O <=> L-Threonine + Orthophosphate (R01466, EC 4.2.3.1). Catalysed by threonine synthase: thrC (NWE55_14185).

Pentose phosphate pathway, non-oxidative phase, fructose-6P => ribose-5P (module M00007, complete in this genome):
Step 1: D-Fructose 6-phosphate + D-Glyceraldehyde 3-phosphate <=> D-Erythrose 4-phosphate + D-Xylulose 5-phosphate (R01067, EC 2.2.1.1). Catalysed by transketolase: NWE55_03235, NWE55_03240.
Step 2: D-Erythrose 4-phosphate + D-Fructose 6-phosphate <=> Sedoheptulose 7-phosphate + D-Glyceraldehyde 3-phosphate. Sedoheptulose 7-phosphate + D-Glyceraldehyde 3-phosphate <=> D-Erythrose 4-phosphate + D-Fructose 6-phosphate (R08575, EC 2.2.1.2). Catalysed by transaldolase: fsa (NWE55_15910).
Step 3: Sedoheptulose 7-phosphate + D-Glyceraldehyde 3-phosphate <=> D-Ribose 5-phosphate + D-Xylulose 5-phosphate (R01641, EC 2.2.1.1). Catalysed by transketolase: NWE55_03235, NWE55_03240.
Step 4: D-Xylulose 5-phosphate <=> D-Ribulose 5-phosphate. D-Ribulose 5-phosphate <=> D-Xylulose 5-phosphate (R01529, EC 5.1.3.1). Catalysed by ribulose-phosphate 3-epimerase: rpe (NWE55_05630).
Step 5: D-Ribulose 5-phosphate <=> D-Ribose 5-phosphate. D-Ribose 5-phosphate <=> D-Ribulose 5-phosphate (R01056, EC 5.3.1.6). Catalysed by ribose 5-phosphate isomerase B: rpiB (NWE55_07240).

Citrate cycle, first carbon oxidation, oxaloacetate => 2-oxoglutarate (module M00010, complete in this genome):
Step 1: Oxaloacetate + Acetyl-CoA => Citrate. Citrate + CoA <=> Acetyl-CoA + H2O + Oxaloacetate (R00351, EC 2.3.3.1). Catalysed by citrate synthase: NWE55_04645.
Step 2: Citrate => Isocitrate. Citrate <=> cis-Aconitate + H2O (R01325, EC 4.2.1.3). Catalysed by aconitate hydratase 2 / 2-methylisocitrate dehydratase: NWE55_12180; aconitate hydratase A / 2-methylisocitrate dehydratase: acnA (NWE55_06215), NWE55_12190. Then: Isocitrate <=> cis-Aconitate + H2O (R01900, EC 4.2.1.3). Catalysed by aconitate hydratase 2 / 2-methylisocitrate dehydratase: NWE55_12180; aconitate hydratase A / 2-methylisocitrate dehydratase: acnA, NWE55_12190. Alternatively: Citrate <=> Isocitrate (R01324, EC 4.2.1.3). Catalysed by aconitate hydratase 2 / 2-methylisocitrate dehydratase: NWE55_12180; aconitate hydratase A / 2-methylisocitrate dehydratase: acnA, NWE55_12190.
Step 3: Isocitrate => 2-Oxoglutarate. Isocitrate + NADP+ <=> Oxalosuccinate + NADPH + H+ (R01899, EC 1.1.1.42). Catalysed by isocitrate dehydrogenase: NWE55_03555. Then: Oxalosuccinate <=> 2-Oxoglutarate + CO2 (R00268, EC 1.1.1.42). Catalysed by isocitrate dehydrogenase: NWE55_03555. Alternatively: Isocitrate + NADP+ <=> 2-Oxoglutarate + CO2 + NADPH + H+ (R00267, EC 1.1.1.42). Catalysed by isocitrate dehydrogenase: NWE55_03555.

Cysteine biosynthesis, serine => cysteine (module M00021, complete in this genome):
Step 1: L-Serine => O-Acetyl-L-serine. L-Serine + Acetyl-CoA <=> O-Acetyl-L-serine + CoA (R00586, EC 2.3.1.30). Catalysed by serine O-acetyltransferase: NWE55_01245.
Step 2: O-Acetyl-L-serine + Hydrogen sulfide => L-Cysteine. O-Acetyl-L-serine + Hydrogen sulfide <=> L-Cysteine + Acetate (R00897, EC 2.5.1.47). Catalysed by cysteine synthase: cysK (NWE55_01250).

Lysine biosynthesis, succinyl-DAP pathway, aspartate => lysine (module M00016, partly present):
Step 1: L-Aspartate => 4-Phospho-L-aspartate. Reaction R00480 (NWE55_06565, NWE55_10680, thrA), as in step 1 of module M00526.
Step 2: 4-Phospho-L-aspartate => L-Aspartate 4-semialdehyde. Reaction R02291 (NWE55_06230), as in step 2 of module M00526.
Step 3: L-Aspartate 4-semialdehyde => (2S,4S)-4-Hydroxy-2,3,4,5-tetrahydrodipicolinate. Reaction R10147 (dapA), as in step 3 of module M00526.
Step 4: (2S,4S)-4-Hydroxy-2,3,4,5-tetrahydrodipicolinate => 2,3,4,5-Tetrahydrodipicolinate. Reaction R04198 (dapB), as in step 4 of module M00526. Alternatively: Reaction R04199 (dapB), as in step 4 of module M00526.
Step 5: 2,3,4,5-Tetrahydrodipicolinate => N-Succinyl-2-L-amino-6-oxoheptanedioate. Succinyl-CoA + 2,3,4,5-Tetrahydrodipicolinate + H2O <=> CoA + N-Succinyl-2-L-amino-6-oxoheptanedioate (R04365, EC 2.3.1.117). Catalysed by 2,3,4,5-tetrahydropyridine-2,6-dicarboxylate N-succinyltransferase: NWE55_12615.
Step 6: N-Succinyl-2-L-amino-6-oxoheptanedioate => N-Succinyl-LL-2,6-diaminoheptanedioate. N-Succinyl-LL-2,6-diaminoheptanedioate + 2-Oxoglutarate <=> N-Succinyl-2-L-amino-6-oxoheptanedioate + L-Glutamate (R04475, EC 2.6.1.17). Catalysed by acetylornithine/N-succinyldiaminopimelate aminotransferase: NWE55_07585, NWE55_12260.
Step 7: N-Succinyl-LL-2,6-diaminoheptanedioate => LL-2,6-Diaminoheptanedioate. Reaction R02734. No gene is listed for this step.
Step 8: LL-2,6-Diaminoheptanedioate <=> meso-2,6-Diaminoheptanedioate (R02735, EC 5.1.1.7). Catalysed by diaminopimelate epimerase: dapF (NWE55_12370).
Step 9: meso-2,6-Diaminoheptanedioate => L-Lysine. Reaction R00451 (lysA), as in step 7 of module M00526.

Methionine biosynthesis, aspartate => homoserine => methionine (module M00017, partly present):
Step 1: L-Aspartate => 4-Phospho-L-aspartate. Reaction R00480 (NWE55_06565, NWE55_10680, thrA), as in step 1 of module M00526.
Step 2: 4-Phospho-L-aspartate => L-Aspartate 4-semialdehyde. Reaction R02291 (NWE55_06230), as in step 2 of module M00526.
Step 3: L-Aspartate 4-semialdehyde => L-Homoserine. Reaction R01773 (thrA), as in step 3 of module M00018. Alternatively: Reaction R01775 (thrA), as in step 3 of module M00018.
Step 4: L-Homoserine => O-Succinyl-L-homoserine. Reaction R01777. No gene is listed for this step.
Step 5: O-Succinyl-L-homoserine => L-Cystathionine. Reaction R03260. No gene is listed for this step.
Step 6: From the product of step 3: L-Homoserine => O-Phospho-L-homoserine. Reaction R01771 (NWE55_14180), as in step 4 of module M00018.
Step 7: O-Phospho-L-homoserine => L-Cystathionine. Reaction R13363. No gene is listed for this step.
Step 8: L-Cystathionine => L-Homocysteine. L-Cystathionine + H2O <=> L-Homocysteine + Ammonia + Pyruvate (R01286, EC 4.4.1.13). Catalysed by cysteine-S-conjugate beta-lyase: NWE55_05995.
Step 9: L-Homocysteine => L-Methionine. 5-Methyltetrahydrofolate + L-Homocysteine <=> Tetrahydrofolate + L-Methionine (R00946, EC 2.1.1.13). Catalysed by 5-methyltetrahydrofolate--homocysteine methyltransferase: metH (NWE55_06015).

Arginine biosynthesis, glutamate => acetylcitrulline => arginine (module M00845, partly present):
Step 1: L-Glutamate => N-Acetyl-L-glutamate. Reaction R00259. No gene is listed for this step.
Step 2: N-Acetyl-L-glutamate => N-Acetyl-L-glutamate 5-phosphate. ATP + N-Acetyl-L-glutamate <=> ADP + N-Acetyl-L-glutamate 5-phosphate (R02649, EC 2.7.2.8). Catalysed by acetylglutamate kinase: argB (NWE55_07595).
Step 3: N-Acetyl-L-glutamate 5-phosphate => N-Acetyl-L-glutamate 5-semialdehyde. N-Acetyl-L-glutamate 5-semialdehyde + Orthophosphate + NADP+ <=> N-Acetyl-L-glutamate 5-phosphate + NADPH + H+ (R03443, EC 1.2.1.38). Catalysed by N-acetyl-gamma-glutamyl-phosphate reductase: argC (NWE55_07580).
Step 4: N-Acetyl-L-glutamate 5-semialdehyde => N-Acetylornithine. N-Acetylornithine + 2-Oxoglutarate <=> N-Acetyl-L-glutamate 5-semialdehyde + L-Glutamate (R02283, EC 2.6.1.11). Catalysed by acetylornithine/N-succinyldiaminopimelate aminotransferase: NWE55_07585, NWE55_12260.
Step 5: N-Acetylornithine + Carbamoyl phosphate => N-Acetyl-L-citrulline. Reaction R07245. No gene is listed for this step.
Step 6: N-Acetyl-L-citrulline => L-Citrulline. N-Acetyl-L-citrulline + H2O <=> Acetate + L-Citrulline (R09107, EC 3.5.1.16). Catalysed by acetylornithine deacetylase: NWE55_07600.
Step 7: L-Citrulline + L-Aspartate => N-(L-Arginino)succinate. ATP + L-Citrulline + L-Aspartate <=> AMP + Diphosphate + N-(L-Arginino)succinate (R01954, EC 6.3.4.5). Catalysed by argininosuccinate synthase: argG (NWE55_07575).
Step 8: N-(L-Arginino)succinate => L-Arginine + Fumarate. N-(L-Arginino)succinate <=> Fumarate + L-Arginine (R01086, EC 4.3.2.1). Catalysed by argininosuccinate lyase: argH (NWE55_07605).

Shikimate pathway, phosphoenolpyruvate + erythrose-4P => chorismate (module M00022, partly present):
Step 1: Phosphoenolpyruvate + D-Erythrose 4-phosphate => 2-Dehydro-3-deoxy-D-arabino-heptonate 7-phosphate. Reaction R01826. No gene is listed for this step.
Step 2: 2-Dehydro-3-deoxy-D-arabino-heptonate 7-phosphate => 3-Dehydroquinate. 2-Dehydro-3-deoxy-D-arabino-heptonate 7-phosphate <=> 3-Dehydroquinate + Orthophosphate (R03083, EC 4.2.3.4). Catalysed by 3-dehydroquinate synthase: aroB (NWE55_15415).
Step 3: 3-Dehydroquinate => 3-Dehydroshikimate. 3-Dehydroquinate <=> 3-Dehydroshikimate + H2O (R03084, EC 4.2.1.10). Catalysed by 3-dehydroquinate dehydratase II: aroQ (NWE55_11310).
Step 4: 3-Dehydroshikimate => Shikimate. Reaction R02413. No gene is listed for this step.
Step 5: Shikimate => Shikimate 3-phosphate. ATP + Shikimate <=> ADP + Shikimate 3-phosphate (R02412, EC 2.7.1.71). Catalysed by shikimate kinase: NWE55_03210.
Step 6: Shikimate 3-phosphate => 5-O-(1-Carboxyvinyl)-3-phosphoshikimate. Phosphoenolpyruvate + Shikimate 3-phosphate <=> Orthophosphate + 5-O-(1-Carboxyvinyl)-3-phosphoshikimate (R03460, EC 2.5.1.19). Catalysed by 3-phosphoshikimate 1-carboxyvinyltransferase: NWE55_10330.
Step 7: 5-O-(1-Carboxyvinyl)-3-phosphoshikimate => Chorismate. 5-O-(1-Carboxyvinyl)-3-phosphoshikimate <=> Chorismate + Orthophosphate (R01714, EC 4.2.3.5). Catalysed by chorismate synthase: aroC (NWE55_00420).

Phenylalanine biosynthesis, chorismate => phenylpyruvate => phenylalanine (module M00024, partly present):
Step 1: Chorismate <=> Prephenate (R01715, EC 5.4.99.5). Catalysed by chorismate mutase: NWE55_10275.
Step 2: Prephenate => Phenylpyruvate. Prephenate <=> Phenylpyruvate + H2O + CO2 (R01373, EC 4.2.1.51). Catalysed by prephenate dehydratase: NWE55_13840.
Step 3: Phenylpyruvate => L-Phenylalanine. L-Phenylalanine + 2-Oxoglutarate <=> Phenylpyruvate + L-Glutamate (R00694, EC 2.6.1.1, 2.6.1.9). Catalysed by aspartate aminotransferase: NWE55_01480, NWE55_09200; histidinol-phosphate aminotransferase: hisC.

Isoleucine biosynthesis, pyruvate => 2-oxobutanoate (module M00535, partly present):
Step 1: Pyruvate => (R)-2-Methylmalate. Reaction R07399. No gene is listed for this step.
Step 2: (R)-2-Methylmalate => 2-Methylmaleate. (R)-2-Methylmalate <=> 2-Methylmaleate + H2O (R03896, EC 4.2.1.35). Catalysed by 3-isopropylmalate/(R)-2-methylmalate dehydratase large subunit: leuC (NWE55_11685); 3-isopropylmalate/(R)-2-methylmalate dehydratase small subunit: leuD (NWE55_11680).
Step 3: 2-Methylmaleate => D-erythro-3-Methylmalate. 2-Methylmaleate + H2O <=> D-erythro-3-Methylmalate (R03898, EC 4.2.1.35). Catalysed by 3-isopropylmalate/(R)-2-methylmalate dehydratase large subunit: leuC; 3-isopropylmalate/(R)-2-methylmalate dehydratase small subunit: leuD.
Step 4: D-erythro-3-Methylmalate => 2-Oxobutanoate. 2-Oxobutanoate + CO2 + NADH + H+ <=> D-erythro-3-Methylmalate + NAD+ (R00994, EC 1.1.1.85). Catalysed by 3-isopropylmalate dehydrogenase: leuB (NWE55_11675).

Serine biosynthesis, glycerate-3P => serine (module M00020, partly present):
Step 1: 3-Phospho-D-glycerate <=> 3-Phosphonooxypyruvate. 3-Phospho-D-glycerate + NAD+ <=> 3-Phosphonooxypyruvate + NADH + H+ (R01513, EC 1.1.1.95). Catalysed by D-3-phosphoglycerate dehydrogenase / 2-oxoglutarate reductase: NWE55_07745, NWE55_11725.
Step 2: 3-Phosphonooxypyruvate <=> O-Phospho-L-serine. O-Phospho-L-serine + 2-Oxoglutarate <=> 3-Phosphonooxypyruvate + L-Glutamate (R04173, EC 2.6.1.52). Catalysed by phosphoserine aminotransferase: serC (NWE55_11720).
Step 3: O-Phospho-L-serine => L-Serine. Reaction R00582. No gene is listed for this step.

Formaldehyde assimilation, ribulose monophosphate pathway (module M00345, partly present):
Step 1: D-Ribulose 5-phosphate + Formaldehyde <=> D-arabino-Hex-3-ulose 6-phosphate. Reaction R05338. No gene is listed for this step.
Step 2: D-arabino-Hex-3-ulose 6-phosphate <=> D-Fructose 6-phosphate. Reaction R05339. No gene is listed for this step.
Step 3: D-Fructose 6-phosphate <=> D-Fructose 1,6-bisphosphate. ATP + D-Fructose 6-phosphate <=> ADP + D-Fructose 1,6-bisphosphate (R00756, EC 2.7.1.11). Catalysed by 6-phosphofructokinase 1: pfkA (NWE55_14080).
Step 4: D-Fructose 1,6-bisphosphate <=> D-Glyceraldehyde 3-phosphate. D-Fructose 1,6-bisphosphate <=> Glycerone phosphate + D-Glyceraldehyde 3-phosphate (R01068, EC 4.1.2.13). Catalysed by fructose-bisphosphate aldolase, class II: fbaA (NWE55_10140).

Further reactions:
- 3-Methyl-2-oxobutanoic acid <=> L-Valine. L-Valine + 2-Oxoglutarate <=> 3-Methyl-2-oxobutanoic acid + L-Glutamate (R01214, EC 2.6.1.42). Catalysed by branched-chain amino acid aminotransferase: NWE55_01360, NWE55_11260.
- (S)-3-Methyl-2-oxopentanoic acid <=> L-Isoleucine. L-Isoleucine + 2-Oxoglutarate <=> (S)-3-Methyl-2-oxopentanoic acid + L-Glutamate (R02199, EC 2.6.1.42). Catalysed by branched-chain amino acid aminotransferase: NWE55_01360, NWE55_11260.
- L-Methionine => S-Adenosyl-L-methionine. Orthophosphate + Diphosphate + S-Adenosyl-L-methionine <=> ATP + L-Methionine + H2O (R00177, EC 2.5.1.6). Catalysed by S-adenosylmethionine synthetase: metK (NWE55_12205).
- S-Adenosyl-L-homocysteine => S-Ribosyl-L-homocysteine. S-Adenosyl-L-homocysteine + H2O <=> S-Ribosyl-L-homocysteine + Adenine (R00194, EC 3.2.2.9). Catalysed by adenosylhomocysteine nucleosidase: NWE55_06995.
- N-Acetylornithine => L-Ornithine. N-Acetylornithine + H2O <=> Acetate + L-Ornithine (R00669, EC 3.5.1.16). Catalysed by acetylornithine deacetylase: NWE55_07600.
- 3-(4-Hydroxyphenyl)pyruvate => L-Tyrosine. L-Tyrosine + 2-Oxoglutarate <=> 3-(4-Hydroxyphenyl)pyruvate + L-Glutamate (R00734, EC 2.6.1.1, 2.6.1.9). Catalysed by aspartate aminotransferase: NWE55_01480, NWE55_09200; histidinol-phosphate aminotransferase: hisC.
- L-Arogenate => L-Phenylalanine. L-Arogenate <=> L-Phenylalanine + H2O + CO2 (R00691, EC 4.2.1.51). Catalysed by prephenate dehydratase: NWE55_13840.
- L-Serine + L-Homocysteine => L-Cystathionine. L-Serine + L-Homocysteine <=> L-Cystathionine + H2O (R01290, EC 4.2.1.22). Catalysed by cystathionine beta-synthase: NWE55_11410.
- D-Ribose 5-phosphate => 5-Phospho-alpha-D-ribose 1-diphosphate. ATP + D-Ribose 5-phosphate <=> AMP + 5-Phospho-alpha-D-ribose 1-diphosphate (R01049, EC 2.7.6.1). Catalysed by ribose-phosphate pyrophosphokinase: NWE55_07890.
- 3-Methyl-2-oxobutanoic acid => alpha-Isopropylmalate. alpha-Isopropylmalate + CoA <=> Acetyl-CoA + 3-Methyl-2-oxobutanoic acid + H2O (R01213, EC 2.3.3.13). Catalysed by 2-isopropylmalate synthase: NWE55_11690.
- alpha-Isopropylmalate => (2R,3S)-3-Isopropylmalate. (2R,3S)-3-Isopropylmalate <=> alpha-Isopropylmalate (R10170, EC 4.2.1.33). Catalysed by 3-isopropylmalate/(R)-2-methylmalate dehydratase large subunit: leuC; 3-isopropylmalate/(R)-2-methylmalate dehydratase small subunit: leuD.
- (2R,3S)-3-Isopropylmalate => 4-Methyl-2-oxopentanoate. (2R,3S)-3-Isopropylmalate + NAD+ <=> 4-Methyl-2-oxopentanoate + CO2 + NADH + H+ (R10052, EC 1.1.1.85). Catalysed by 3-isopropylmalate dehydrogenase: leuB.
- L-Aspartate <=> Oxaloacetate. L-Aspartate + 2-Oxoglutarate <=> Oxaloacetate + L-Glutamate (R00355, EC 2.6.1.1). Catalysed by aspartate aminotransferase: NWE55_01480, NWE55_09200.
- L-Aspartate => L-Asparagine. ATP + L-Aspartate + Ammonia <=> AMP + Diphosphate + L-Asparagine (R00483, EC 6.3.1.1). Catalysed by aspartate--ammonia ligase: asnA (NWE55_07465).
- L-Glutamate => L-Glutamine. ATP + L-Glutamate + Ammonia <=> ADP + Orthophosphate + L-Glutamine (R00253, EC 6.3.1.2). Catalysed by glutamine synthetase: NWE55_15450.
- L-Threonine <=> Glycine. L-Threonine <=> Glycine + Acetaldehyde (R00751, EC 4.1.2.48). Catalysed by threonine aldolase: NWE55_12920, NWE55_14590.
- Glycine <=> L-Serine. 5,10-Methylenetetrahydrofolate + Glycine + H2O <=> Tetrahydrofolate + L-Serine (R00945, EC 2.1.2.1). Catalysed by glycine hydroxymethyltransferase: NWE55_16215.
- L-Serine => Pyruvate. L-Serine <=> Pyruvate + Ammonia (R00220, EC 4.3.1.17). Catalysed by L-serine dehydratase: NWE55_02575.
- O-Phospho-L-serine => L-Cysteine. O-Phospho-L-serine + Hydrogen sulfide <=> L-Cysteine + Orthophosphate (R07274, EC 2.5.1.47). Catalysed by cysteine synthase: cysK.
- L-Phenylalanine => L-Tyrosine. Tetrahydrobiopterin + L-Phenylalanine + Oxygen <=> Dihydrobiopterin + L-Tyrosine + H2O (R01795, EC 1.14.16.1). Catalysed by phenylalanine-4-hydroxylase: NWE55_05470.
- L-Histidinol => L-Histidine. L-Histidinol + 2 NAD+ + H2O <=> L-Histidine + 2 NADH + 2 H+ (R01158, EC 1.1.1.23). Catalysed by histidinol dehydrogenase: hisD.
- L-Leucine <=> 4-Methyl-2-oxopentanoate. L-Leucine + 2-Oxoglutarate <=> 4-Methyl-2-oxopentanoate + L-Glutamate (R01090, EC 2.6.1.42). Catalysed by branched-chain amino acid aminotransferase: NWE55_01360, NWE55_11260.

Modules complete in this genome:
- Lysine biosynthesis, DAP dehydrogenase pathway, aspartate => lysine (M00526)
- Cysteine biosynthesis, serine => cysteine (M00021)
- Tryptophan biosynthesis, chorismate => tryptophan (M00023)
- Histidine biosynthesis, PRPP => histidine (M00026)
- Citrate cycle, first carbon oxidation, oxaloacetate => 2-oxoglutarate (M00010)
- Glycolysis, core module involving three-carbon compounds (M00002)
- PRPP biosynthesis, ribose-5P => PRPP (M00005)
- Pentose phosphate pathway, non-oxidative phase, fructose-6P => ribose-5P (M00007)
- Threonine biosynthesis, aspartate => homoserine => threonine (M00018)
- Leucine biosynthesis, 2-oxoisovalerate => 2-oxoisocaproate (M00432)
